# Biosynthesis of secondary metabolites - Halodesulfurarchaeum formicicum HSR6 (part 1 of 2)
KEGG pathway hhsr01110
Organism: Halodesulfurarchaeum formicicum HSR6 (Prokaryotes > Archaea > Methanobacteriota > Halodesulfurarchaeum)
Derived from the reference map by orthology, which does not show that the pathway is active here.
Class: Pathway map

[Valine/isoleucine biosynthesis, pyruvate => valine / 2-oxobutanoate => isoleucine (module M00019, complete in this genome)]
Step 1: Pyruvate <=> (S)-2-Acetolactate. (S)-2-Acetolactate + CO2 <=> 2 Pyruvate (R00226, EC 2.2.1.6). Catalysed by acetolactate synthase I/II/III large subunit: ilvH2 (HSR6_0370); acetolactate synthase I/III small subunit: ilvH (HSR6_0369).
Step 2: (S)-2-Acetolactate <=> 3-Hydroxy-3-methyl-2-oxobutanoic acid (R05071, EC 1.1.1.86). Catalysed by ketol-acid reductoisomerase: ilvC (HSR6_0368).
Step 3: 3-Hydroxy-3-methyl-2-oxobutanoic acid <=> (R)-2,3-Dihydroxy-3-methylbutanoate. (R)-2,3-Dihydroxy-3-methylbutanoate + NADP+ <=> 3-Hydroxy-3-methyl-2-oxobutanoic acid + NADPH + H+ (R04440, EC 1.1.1.86). Catalysed by ketol-acid reductoisomerase: ilvC.
* Alternative to steps 2-3: (S)-2-Acetolactate => (R)-2,3-Dihydroxy-3-methylbutanoate. (R)-2,3-Dihydroxy-3-methylbutanoate + NADP+ <=> (S)-2-Acetolactate + NADPH + H+ (R04439, EC 1.1.1.86). Catalysed by ketol-acid reductoisomerase: ilvC.
Step 4: (R)-2,3-Dihydroxy-3-methylbutanoate <=> 3-Methyl-2-oxobutanoic acid. (R)-2,3-Dihydroxy-3-methylbutanoate <=> 3-Methyl-2-oxobutanoic acid + H2O (R04441, EC 4.2.1.9). Catalysed by dihydroxy-acid dehydratase: ilvD (HSR6_1144), ilvD2 (HSR6_1288).
Step 5: 3-Methyl-2-oxobutanoic acid <=> L-Valine. L-Valine + 2-Oxoglutarate <=> 3-Methyl-2-oxobutanoic acid + L-Glutamate (R01214, EC 2.6.1.42). Catalysed by branched-chain amino acid aminotransferase: ilvE (HSR6_0263), pabC (HSR6_0284).
Step 6: New starting compound: 2-Oxobutanoate <=> (S)-2-Aceto-2-hydroxybutanoate. Pyruvate + 2-Oxobutanoate <=> (S)-2-Aceto-2-hydroxybutanoate + CO2 (R08648, EC 2.2.1.6). Catalysed by acetolactate synthase I/II/III large subunit: ilvH2; acetolactate synthase I/III small subunit: ilvH.
Step 7: (S)-2-Aceto-2-hydroxybutanoate <=> (R)-3-Hydroxy-3-methyl-2-oxopentanoate (R05069, EC 1.1.1.86). Catalysed by ketol-acid reductoisomerase: ilvC.
Step 8: (R)-3-Hydroxy-3-methyl-2-oxopentanoate <=> (R)-2,3-Dihydroxy-3-methylpentanoate. (R)-2,3-Dihydroxy-3-methylpentanoate + NADP+ <=> (R)-3-Hydroxy-3-methyl-2-oxopentanoate + NADPH + H+ (R05068, EC 1.1.1.86). Catalysed by ketol-acid reductoisomerase: ilvC.
Step 9: (R)-2,3-Dihydroxy-3-methylpentanoate <=> (S)-3-Methyl-2-oxopentanoic acid. (R)-2,3-Dihydroxy-3-methylpentanoate <=> (S)-3-Methyl-2-oxopentanoic acid + H2O (R05070, EC 4.2.1.9). Catalysed by dihydroxy-acid dehydratase: ilvD, ilvD2.
Step 10: (S)-3-Methyl-2-oxopentanoic acid <=> L-Isoleucine. L-Isoleucine + 2-Oxoglutarate <=> (S)-3-Methyl-2-oxopentanoic acid + L-Glutamate (R02199, EC 2.6.1.42). Catalysed by branched-chain amino acid aminotransferase: ilvE, pabC.

[C5 isoprenoid biosynthesis, mevalonate pathway, archaea (module M00849, complete in this genome)]
Step 1: Acetyl-CoA <=> Acetoacetyl-CoA. 2 Acetyl-CoA <=> CoA + Acetoacetyl-CoA (R00238, EC 2.3.1.9). Catalysed by acetyl-CoA C-acetyltransferase: atoB (HSR6_1200).
Step 2: Acetoacetyl-CoA + Acetyl-CoA <=> (S)-3-Hydroxy-3-methylglutaryl-CoA. (S)-3-Hydroxy-3-methylglutaryl-CoA + CoA <=> Acetyl-CoA + H2O + Acetoacetyl-CoA (R01978, EC 2.3.3.10). Catalysed by hydroxymethylglutaryl-CoA synthase: mvaB (HSR6_0481).
Step 3: (S)-3-Hydroxy-3-methylglutaryl-CoA <=> (R)-Mevalonate. (R)-Mevalonate + CoA + 2 NAD+ <=> (S)-3-Hydroxy-3-methylglutaryl-CoA + 2 NADH + 2 H+ (R02081, EC 1.1.1.88). Catalysed by hydroxymethylglutaryl-CoA reductase: hmgA (HSR6_0034).
Step 4: (R)-Mevalonate <=> (R)-5-Phosphomevalonate. ATP + (R)-Mevalonate <=> ADP + (R)-5-Phosphomevalonate (R02245, EC 2.7.1.36). Catalysed by mevalonate kinase: mvk (HSR6_0791).
Step 5: (R)-5-Phosphomevalonate <=> trans-Anhydromevalonate 5-phosphate. (R)-5-Phosphomevalonate <=> trans-Anhydromevalonate 5-phosphate + H2O (R12894, EC 4.2.1.182). Catalysed by phosphomecalonate degydratase small subunit: HSR6_1074; phosphomecalonate degydratase large subunit: HSR6_1073.
Step 6: trans-Anhydromevalonate 5-phosphate <=> Isopentenyl phosphate. trans-Anhydromevalonate 5-phosphate <=> Isopentenyl phosphate + CO2 (R12895, EC 4.1.1.126). Catalysed by flavin prenyltransferase: ubiX (HSR6_1075); anhydromevalonate phosphate decarboxylase: ubiD (HSR6_1072).
* Alternative to steps 5-6: (R)-5-Phosphomevalonate <=> Isopentenyl phosphate. (R)-5-Phosphomevalonate + ATP <=> Isopentenyl phosphate + ADP + Orthophosphate + CO2 (R10561, EC 4.1.1.99). Catalysed by phosphomevalonate decarboxylase: mvaD (HSR6_1076), pmd (HSR6_1831).
Step 7: From the product of step 3: (R)-Mevalonate <=> (R)-Mevalonate 3-phosphate. Reaction R10779. No gene is listed for this step.
Step 8: (R)-Mevalonate 3-phosphate <=> (R)-Mevalonate 3,5-bisphosphate. Reaction R10780. No gene is listed for this step.
Step 9: (R)-Mevalonate 3,5-bisphosphate <=> Isopentenyl phosphate. Reaction R10781. No gene is listed for this step.
Step 10: Isopentenyl phosphate <=> Isopentenyl diphosphate. ATP + Isopentenyl phosphate <=> ADP + Isopentenyl diphosphate (R10093, EC 2.7.4.26). Catalysed by isopentenyl phosphate kinase: HSR6_0790.
Step 11: Isopentenyl diphosphate <=> Dimethylallyl diphosphate (R01123, EC 5.3.3.2). Catalysed by isopentenyl-diphosphate Delta-isomerase: idi (HSR6_0278).

[Tryptophan biosynthesis, chorismate => tryptophan (module M00023, complete in this genome)]
Step 1: Chorismate <=> Anthranilate. Chorismate + Ammonia <=> Anthranilate + Pyruvate + H2O (R00985, EC 4.1.3.27). Catalysed by anthranilate synthase component I: HSR6_0286, trpE1 (HSR6_0463); anthranilate synthase component II: HSR6_0285, trpE2 (HSR6_0464). Alternatively: Chorismate + L-Glutamine <=> Anthranilate + Pyruvate + L-Glutamate (R00986, EC 4.1.3.27). Catalysed by anthranilate synthase component I: HSR6_0286, trpE1; anthranilate synthase component II: HSR6_0285, trpE2.
Step 2: Anthranilate <=> N-(5-Phospho-D-ribosyl)anthranilate. N-(5-Phospho-D-ribosyl)anthranilate + Diphosphate <=> Anthranilate + 5-Phospho-alpha-D-ribose 1-diphosphate (R01073, EC 2.4.2.18). Catalysed by anthranilate phosphoribosyltransferase: trpD (HSR6_0461).
Step 3: N-(5-Phospho-D-ribosyl)anthranilate <=> 1-(2-Carboxyphenylamino)-1-deoxy-D-ribulose 5-phosphate (R03509, EC 5.3.1.24). Catalysed by phosphoribosylanthranilate isomerase: trpF (HSR6_0462).
Step 4: 1-(2-Carboxyphenylamino)-1-deoxy-D-ribulose 5-phosphate <=> Indoleglycerol phosphate. 1-(2-Carboxyphenylamino)-1-deoxy-D-ribulose 5-phosphate <=> Indoleglycerol phosphate + CO2 + H2O (R03508, EC 4.1.1.48). Catalysed by indole-3-glycerol phosphate synthase: trpC (HSR6_1514).
Step 5: Indoleglycerol phosphate <=> L-Tryptophan. L-Serine + Indoleglycerol phosphate <=> L-Tryptophan + D-Glyceraldehyde 3-phosphate + H2O (R02722, EC 4.2.1.20). Catalysed by tryptophan synthase alpha chain: trpA (HSR6_1512); tryptophan synthase beta chain: trpB (HSR6_0028), trpB2 (HSR6_1513).

[Threonine biosynthesis, aspartate => homoserine => threonine (module M00018, complete in this genome)]
Step 1: L-Aspartate <=> 4-Phospho-L-aspartate. ATP + L-Aspartate <=> ADP + 4-Phospho-L-aspartate (R00480, EC 2.7.2.4). Catalysed by aspartate kinase: lysC (HSR6_0006).
Step 2: 4-Phospho-L-aspartate <=> L-Aspartate 4-semialdehyde. L-Aspartate 4-semialdehyde + Orthophosphate + NADP+ <=> 4-Phospho-L-aspartate + NADPH + H+ (R02291, EC 1.2.1.11). Catalysed by aspartate-semialdehyde dehydrogenase: asd (HSR6_0522).
Step 3: L-Aspartate 4-semialdehyde <=> L-Homoserine. L-Homoserine + NAD+ <=> L-Aspartate 4-semialdehyde + NADH + H+ (R01773, EC 1.1.1.3). Catalysed by homoserine dehydrogenase: HSR6_1631. Alternatively: L-Homoserine + NADP+ <=> L-Aspartate 4-semialdehyde + NADPH + H+ (R01775, EC 1.1.1.3). Catalysed by homoserine dehydrogenase: HSR6_1631.
Step 4: L-Homoserine <=> O-Phospho-L-homoserine. ATP + L-Homoserine <=> ADP + O-Phospho-L-homoserine (R01771, EC 2.7.1.39). Catalysed by homoserine kinase: thrB (HSR6_0364).
Step 5: O-Phospho-L-homoserine <=> L-Threonine. O-Phospho-L-homoserine + H2O <=> L-Threonine + Orthophosphate (R01466, EC 4.2.3.1). Catalysed by threonine synthase: thrC (HSR6_1037), thrC2 (HSR6_1091), thrC3 (HSR6_1946), thrC4 (HSR6_2134).

[Bacterioruberin biosynthesis, archaea, lycopene => bacterioruberin (module M01041, complete in this genome)]
Step 1: Lycopene <=> Dihydroisopentenyldehydrorhodopin. Dimethylallyl diphosphate + Lycopene + H2O <=> Dihydroisopentenyldehydrorhodopin + Diphosphate (R12285, EC 2.5.1.150). Catalysed by lycopene elongase/hydratase (dihydrobisanhydrobacterioruberin-forming): ubiA (HSR6_0307).
Step 2: Dihydroisopentenyldehydrorhodopin <=> Isopentenyldehydrorhodopin. Dihydroisopentenyldehydrorhodopin + Acceptor <=> Isopentenyldehydrorhodopin + Reduced acceptor (R12708, EC 1.3.99.37). Catalysed by 1-hydroxy-2-isopentenylcarotenoid 3,4-desaturase: crtI (HSR6_0308).
Step 3: Isopentenyldehydrorhodopin <=> Dihydrobisanhydrobacterioruberin. Dimethylallyl diphosphate + Isopentenyldehydrorhodopin + H2O <=> Dihydrobisanhydrobacterioruberin + Diphosphate (R12286, EC 2.5.1.150). Catalysed by lycopene elongase/hydratase (dihydrobisanhydrobacterioruberin-forming): ubiA.
Step 4: Dihydrobisanhydrobacterioruberin <=> Bisanhydrobacterioruberin. Dihydrobisanhydrobacterioruberin + Acceptor <=> Bisanhydrobacterioruberin + Reduced acceptor (R12709, EC 1.3.99.37). Catalysed by 1-hydroxy-2-isopentenylcarotenoid 3,4-desaturase: crtI.
Step 5: Bisanhydrobacterioruberin <=> Monoanhydrobacterioruberin. Monoanhydrobacterioruberin <=> Bisanhydrobacterioruberin + H2O (R12712, EC 4.2.1.161). Catalysed by bisanhydrobacterioruberin hydratase: HSR6_0306.
Step 6: Monoanhydrobacterioruberin <=> Bacterioruberin. Bacterioruberin <=> Monoanhydrobacterioruberin + H2O (R12711, EC 4.2.1.161). Catalysed by bisanhydrobacterioruberin hydratase: HSR6_0306.

[Leucine biosynthesis, 2-oxoisovalerate => 2-oxoisocaproate (module M00432, complete in this genome)]
Step 1: 3-Methyl-2-oxobutanoic acid + Acetyl-CoA <=> alpha-Isopropylmalate. alpha-Isopropylmalate + CoA <=> Acetyl-CoA + 3-Methyl-2-oxobutanoic acid + H2O (R01213, EC 2.3.3.13). Catalysed by 2-isopropylmalate synthase: leuA (HSR6_0371).
Step 2: alpha-Isopropylmalate <=> (2R,3S)-3-Isopropylmalate. alpha-Isopropylmalate <=> 2-Isopropylmaleate + H2O (R03968, EC 4.2.1.33). Catalysed by 3-isopropylmalate/(R)-2-methylmalate dehydratase large subunit: leuC (HSR6_0367); 3-isopropylmalate/(R)-2-methylmalate dehydratase small subunit: leuD (HSR6_0366). Then: (2R,3S)-3-Isopropylmalate <=> 2-Isopropylmaleate + H2O (R04001, EC 4.2.1.33). Catalysed by 3-isopropylmalate/(R)-2-methylmalate dehydratase large subunit: leuC; 3-isopropylmalate/(R)-2-methylmalate dehydratase small subunit: leuD.
Step 3: (2R,3S)-3-Isopropylmalate => 4-Methyl-2-oxopentanoate. (2R,3S)-3-Isopropylmalate + NAD+ <=> (2S)-2-Isopropyl-3-oxosuccinate + NADH + H+ (R04426, EC 1.1.1.85). Catalysed by 3-isopropylmalate dehydrogenase: leuB (HSR6_0365). Then: 4-Methyl-2-oxopentanoate + CO2 <=> (2S)-2-Isopropyl-3-oxosuccinate (R01652). Non-enzymatic.

[C10-C20 isoprenoid biosynthesis, bacteria (module M00364, complete in this genome)]
Step 1: Dimethylallyl diphosphate + Isopentenyl diphosphate <=> Geranyl diphosphate. Dimethylallyl diphosphate + Isopentenyl diphosphate <=> Diphosphate + Geranyl diphosphate (R01658, EC 2.5.1.1). Catalysed by geranylgeranyl diphosphate synthase, type I: idsA (HSR6_0788), idsA2 (HSR6_1068), idsA3 (HSR6_1886).
Step 2: Geranyl diphosphate + Isopentenyl diphosphate <=> trans,trans-Farnesyl diphosphate. Geranyl diphosphate + Isopentenyl diphosphate <=> Diphosphate + trans,trans-Farnesyl diphosphate (R02003, EC 2.5.1.10). Catalysed by geranylgeranyl diphosphate synthase, type I: idsA, idsA2, idsA3.
Step 3: trans,trans-Farnesyl diphosphate + Isopentenyl diphosphate <=> Geranylgeranyl diphosphate. trans,trans-Farnesyl diphosphate + Isopentenyl diphosphate <=> Diphosphate + Geranylgeranyl diphosphate (R02061, EC 2.5.1.29). Catalysed by geranylgeranyl diphosphate synthase, type I: idsA, idsA2, idsA3.

[Cysteine biosynthesis, serine => cysteine (module M00021, complete in this genome)]
Step 1: L-Serine <=> O-Acetyl-L-serine. L-Serine + Acetyl-CoA <=> O-Acetyl-L-serine + CoA (R00586, EC 2.3.1.30). Catalysed by serine O-acetyltransferase: cysE (HSR6_0224).
Step 2: O-Acetyl-L-serine + Hydrogen sulfide <=> L-Cysteine. O-Acetyl-L-serine + Hydrogen sulfide <=> L-Cysteine + Acetate (R00897, EC 2.5.1.47). Catalysed by cysteine synthase: cysK (HSR6_1331), cysK2 (HSR6_1693).

[Histidine biosynthesis, PRPP => histidine (module M00026, partly present)]
Step 1: 5-Phospho-alpha-D-ribose 1-diphosphate <=> 1-(5-Phospho-D-ribosyl)-ATP. 1-(5-Phospho-D-ribosyl)-ATP + Diphosphate <=> ATP + 5-Phospho-alpha-D-ribose 1-diphosphate (R01071, EC 2.4.2.17). Catalysed by ATP phosphoribosyltransferase: hisG (HSR6_0158).
Step 2: 1-(5-Phospho-D-ribosyl)-ATP <=> Phosphoribosyl-AMP. 1-(5-Phospho-D-ribosyl)-ATP + H2O <=> Phosphoribosyl-AMP + Diphosphate (R04035, EC 3.6.1.31). Catalysed by phosphoribosyl-ATP pyrophosphohydrolase: hisE (HSR6_1684).
Step 3: Phosphoribosyl-AMP <=> 5-(5-Phospho-D-ribosylaminoformimino)-1-(5-phosphoribosyl)-imidazole-4-carboxamide. Phosphoribosyl-AMP + H2O <=> 5-(5-Phospho-D-ribosylaminoformimino)-1-(5-phosphoribosyl)-imidazole-4-carboxamide (R04037, EC 3.5.4.19). Catalysed by phosphoribosyl-AMP cyclohydrolase: hisL (HSR6_0082).
Step 4: 5-(5-Phospho-D-ribosylaminoformimino)-1-(5-phosphoribosyl)-imidazole-4-carboxamide <=> N-(5'-Phospho-D-1'-ribulosylformimino)-5-amino-1-(5''-phospho-D-ribosyl)-4-imidazolecarboxamide (R04640, EC 5.3.1.16). Catalysed by phosphoribosylformimino-5-aminoimidazole carboxamide ribotide isomerase: hisA (HSR6_0079).
Step 5: N-(5'-Phospho-D-1'-ribulosylformimino)-5-amino-1-(5''-phospho-D-ribosyl)-4-imidazolecarboxamide <=> D-erythro-1-(Imidazol-4-yl)glycerol 3-phosphate. N-(5'-Phospho-D-1'-ribulosylformimino)-5-amino-1-(5''-phospho-D-ribosyl)-4-imidazolecarboxamide + L-Glutamine <=> D-erythro-1-(Imidazol-4-yl)glycerol 3-phosphate + 1-(5'-Phosphoribosyl)-5-amino-4-imidazolecarboxamide + L-Glutamate (R04558, EC 4.3.2.10). Catalysed by imidazole glycerol-phosphate synthase subunit HisF: hisF (HSR6_1376); imidazole glycerol-phosphate synthase subunit HisH: hisH (HSR6_1964).
Step 6: D-erythro-1-(Imidazol-4-yl)glycerol 3-phosphate <=> 3-(Imidazol-4-yl)-2-oxopropyl phosphate. D-erythro-1-(Imidazol-4-yl)glycerol 3-phosphate <=> 3-(Imidazol-4-yl)-2-oxopropyl phosphate + H2O (R03457, EC 4.2.1.19). Catalysed by imidazoleglycerol-phosphate dehydratase: hisB (HSR6_0078).
Step 7: 3-(Imidazol-4-yl)-2-oxopropyl phosphate <=> L-Histidinol phosphate. L-Histidinol phosphate + 2-Oxoglutarate <=> 3-(Imidazol-4-yl)-2-oxopropyl phosphate + L-Glutamate (R03243, EC 2.6.1.9). Catalysed by histidinol-phosphate aminotransferase: hisC (HSR6_0925).
Step 8: L-Histidinol phosphate <=> L-Histidinol. Reaction R03013. No gene is listed for this step.
Step 9: L-Histidinol <=> L-Histidinal. L-Histidinol + NAD+ <=> L-Histidinal + NADH + H+ (R03012, EC 1.1.1.23). Catalysed by histidinol dehydrogenase: hisD (HSR6_0542).
Step 10: L-Histidinal <=> L-Histidine. L-Histidinal + H2O + NAD+ <=> L-Histidine + NADH + H+ (R01163, EC 1.1.1.23). Catalysed by histidinol dehydrogenase: hisD.

[Heme biosynthesis, plants and bacteria, glutamate => heme (module M00121, partly present)]
Step 1: L-Glutamate <=> L-Glutamyl-tRNA(Glu). tRNA(Glu) + L-Glutamate + ATP <=> L-Glutamyl-tRNA(Glu) + Diphosphate + AMP (R05578, EC 6.1.1.17). Catalysed by glutamyl-tRNA synthetase: gltX (HSR6_0787).
Step 2: L-Glutamyl-tRNA(Glu) <=> (S)-4-Amino-5-oxopentanoate. L-Glutamyl-tRNA(Glu) + NADPH + H+ <=> (S)-4-Amino-5-oxopentanoate + tRNA(Glu) + NADP+ (R04109, EC 1.2.1.70). Catalysed by glutamyl-tRNA reductase: hemA (HSR6_0128).
Step 3: (S)-4-Amino-5-oxopentanoate <=> 5-Aminolevulinate. 5-Aminolevulinate <=> (S)-4-Amino-5-oxopentanoate (R02272, EC 5.4.3.8). Catalysed by glutamate-1-semialdehyde 2,1-aminomutase: hemL (HSR6_0061), hemL2 (HSR6_1325).
Step 4: 5-Aminolevulinate <=> Porphobilinogen. 2 5-Aminolevulinate <=> Porphobilinogen + 2 H2O (R00036, EC 4.2.1.24). Catalysed by porphobilinogen synthase: hemB (HSR6_0063).
Step 5: Porphobilinogen <=> Hydroxymethylbilane. 4 Porphobilinogen + H2O <=> Hydroxymethylbilane + 4 Ammonia (R00084, EC 2.5.1.61). Catalysed by hydroxymethylbilane synthase: hemC (HSR6_0060).
Step 6: Hydroxymethylbilane <=> Uroporphyrinogen III. Hydroxymethylbilane <=> Uroporphyrinogen III + H2O (R03165, EC 4.2.1.75). Catalysed by uroporphyrinogen-III synthase: hemD (HSR6_0059).
Step 7: Uroporphyrinogen III <=> Coproporphyrinogen III. Uroporphyrinogen III <=> Coproporphyrinogen III + 4 CO2 (R03197, EC 4.1.1.37). Catalysed by uroporphyrinogen decarboxylase: hemE (HSR6_1410).
Step 8: Coproporphyrinogen III <=> Protoporphyrinogen IX. Reaction R03220 or R06895. No gene is listed for this step.
Step 9: Protoporphyrinogen IX <=> Protoporphyrin. Protoporphyrinogen IX + 3 Oxygen <=> Protoporphyrin + 3 Hydrogen peroxide (R03222, EC 1.3.3.4). Catalysed by protoporphyrinogen/coproporphyrinogen III oxidase: hemY (HSR6_0126).
Step 10: Protoporphyrin <=> Heme. Protoporphyrin + Fe2+ <=> Heme + 2 H+ (R00310, EC 4.98.1.1). Catalysed by protoporphyrin/coproporphyrin ferrochelatase: hemH (HSR6_1409).

[Lysine biosynthesis, DAP aminotransferase pathway, aspartate => lysine (module M00527, partly present)]
Step 1: L-Aspartate <=> 4-Phospho-L-aspartate. Reaction R00480 (lysC), as in step 1 of module M00018.
Step 2: 4-Phospho-L-aspartate <=> L-Aspartate 4-semialdehyde. Reaction R02291 (asd), as in step 2 of module M00018.
Step 3: L-Aspartate 4-semialdehyde <=> (2S,4S)-4-Hydroxy-2,3,4,5-tetrahydrodipicolinate. L-Aspartate 4-semialdehyde + Pyruvate <=> (2S,4S)-4-Hydroxy-2,3,4,5-tetrahydrodipicolinate + H2O (R10147, EC 4.3.3.7). Catalysed by 4-hydroxy-tetrahydrodipicolinate synthase: dapA (HSR6_1401).
Step 4: (2S,4S)-4-Hydroxy-2,3,4,5-tetrahydrodipicolinate <=> 2,3,4,5-Tetrahydrodipicolinate. 2,3,4,5-Tetrahydrodipicolinate + NAD+ + H2O <=> (2S,4S)-4-Hydroxy-2,3,4,5-tetrahydrodipicolinate + NADH + H+ (R04198, EC 1.17.1.8). Catalysed by 4-hydroxy-tetrahydrodipicolinate reductase: dapB2 (HSR6_1402). Alternatively: 2,3,4,5-Tetrahydrodipicolinate + NADP+ + H2O <=> (2S,4S)-4-Hydroxy-2,3,4,5-tetrahydrodipicolinate + NADPH + H+ (R04199, EC 1.17.1.8). Catalysed by 4-hydroxy-tetrahydrodipicolinate reductase: dapB2.
Step 5: 2,3,4,5-Tetrahydrodipicolinate <=> LL-2,6-Diaminoheptanedioate. Reaction R07613. No gene is listed for this step.
Step 6: LL-2,6-Diaminoheptanedioate <=> meso-2,6-Diaminoheptanedioate (R02735, EC 5.1.1.7). Catalysed by diaminopimelate epimerase: dapF (HSR6_1405).
Step 7: meso-2,6-Diaminoheptanedioate <=> L-Lysine. meso-2,6-Diaminoheptanedioate <=> L-Lysine + CO2 (R00451, EC 4.1.1.20). Catalysed by diaminopimelate decarboxylase: lysA (HSR6_1404).

[Siroheme biosynthesis, glutamyl-tRNA => siroheme (module M00846, partly present)]
Step 1: L-Glutamyl-tRNA(Glu) <=> (S)-4-Amino-5-oxopentanoate. Reaction R04109 (hemA), as in step 2 of module M00121.
Step 2: (S)-4-Amino-5-oxopentanoate <=> 5-Aminolevulinate. Reaction R02272 (hemL, hemL2), as in step 3 of module M00121.
Step 3: 5-Aminolevulinate <=> Porphobilinogen. Reaction R00036 (hemB), as in step 4 of module M00121.
Step 4: Porphobilinogen <=> Hydroxymethylbilane. Reaction R00084 (hemC), as in step 5 of module M00121.
Step 5: Hydroxymethylbilane <=> Uroporphyrinogen III. Reaction R03165 (hemD), as in step 6 of module M00121.
Step 6: Uroporphyrinogen III <=> Precorrin 2. 2 S-Adenosyl-L-methionine + Uroporphyrinogen III <=> 2 S-Adenosyl-L-homocysteine + Precorrin 2 (R03194, EC 2.1.1.107). Catalysed by uroporphyrin-III C-methyltransferase: cysG2 (HSR6_1904).
Step 7: Precorrin 2 <=> Sirohydrochlorin. Precorrin 2 + NAD+ <=> Sirohydrochlorin + NADH + H+ (R03947, EC 1.3.1.76). Catalysed by precorrin-2 dehydrogenase: cysG (HSR6_1903).
Step 8: Sirohydrochlorin <=> Siroheme. Reaction R02864. No gene is listed for this step.

[Shikimate pathway, phosphoenolpyruvate + erythrose-4P => chorismate (module M00022, partly present)]
Step 1: Phosphoenolpyruvate + D-Erythrose 4-phosphate <=> 2-Dehydro-3-deoxy-D-arabino-heptonate 7-phosphate. Reaction R01826. No gene is listed for this step.
Step 2: 2-Dehydro-3-deoxy-D-arabino-heptonate 7-phosphate <=> 3-Dehydroquinate. Reaction R03083. No gene is listed for this step.
Step 3: 3-Dehydroquinate <=> 3-Dehydroshikimate. 3-Dehydroquinate <=> 3-Dehydroshikimate + H2O (R03084, EC 4.2.1.10). Catalysed by 3-dehydroquinate dehydratase I: aroD (HSR6_1508).
Step 4: 3-Dehydroshikimate <=> Shikimate. Shikimate + NADP+ <=> 3-Dehydroshikimate + NADPH + H+ (R02413, EC 1.1.1.25). Catalysed by shikimate dehydrogenase: aroE (HSR6_1464).
Step 5: Shikimate <=> Shikimate 3-phosphate. ATP + Shikimate <=> ADP + Shikimate 3-phosphate (R02412, EC 2.7.1.71). Catalysed by shikimate kinase: aroK (HSR6_0759).
Step 6: Shikimate 3-phosphate <=> 5-O-(1-Carboxyvinyl)-3-phosphoshikimate. Phosphoenolpyruvate + Shikimate 3-phosphate <=> Orthophosphate + 5-O-(1-Carboxyvinyl)-3-phosphoshikimate (R03460, EC 2.5.1.19). Catalysed by 3-phosphoshikimate 1-carboxyvinyltransferase: aroA (HSR6_0751).
Step 7: 5-O-(1-Carboxyvinyl)-3-phosphoshikimate <=> Chorismate. 5-O-(1-Carboxyvinyl)-3-phosphoshikimate <=> Chorismate + Orthophosphate (R01714, EC 4.2.3.5). Catalysed by chorismate synthase: aroC (HSR6_0750).

[Menaquinone biosynthesis, chorismate (+ polyprenyl-PP) => menaquinol (module M00116, partly present)]
Step 1: Chorismate <=> Isochorismate (R01717, EC 5.4.4.2). Catalysed by menaquinone-specific isochorismate synthase: menF (HSR6_1363).
Step 2: Isochorismate <=> 2-Succinyl-5-enolpyruvyl-6-hydroxy-3-cyclohexene-1-carboxylate. Isochorismate + 2-Oxoglutarate <=> 2-Succinyl-5-enolpyruvyl-6-hydroxy-3-cyclohexene-1-carboxylate + CO2 (R08165, EC 2.2.1.9). Catalysed by 2-succinyl-5-enolpyruvyl-6-hydroxy-3-cyclohexene-1-carboxylate synthase: menD (HSR6_1364).
Step 3: 2-Succinyl-5-enolpyruvyl-6-hydroxy-3-cyclohexene-1-carboxylate <=> (1R,6R)-6-Hydroxy-2-succinylcyclohexa-2,4-diene-1-carboxylate. Reaction R08166. No gene is listed for this step.
Step 4: (1R,6R)-6-Hydroxy-2-succinylcyclohexa-2,4-diene-1-carboxylate <=> 2-Succinylbenzoate. 2-Succinylbenzoate + H2O <=> (1R,6R)-6-Hydroxy-2-succinylcyclohexa-2,4-diene-1-carboxylate (R04031, EC 4.2.1.113). Catalysed by o-succinylbenzoate synthase: menC (HSR6_1367).
Step 5: 2-Succinylbenzoate <=> 2-Succinylbenzoyl-CoA. Reaction R04030. No gene is listed for this step.
Step 6: 2-Succinylbenzoyl-CoA <=> 1,4-Dihydroxy-2-naphthoyl-CoA. 2-Succinylbenzoyl-CoA <=> 1,4-Dihydroxy-2-naphthoyl-CoA + H2O (R07263, EC 4.1.3.36). Catalysed by naphthoate synthase: menB (HSR6_1365).
Step 7: 1,4-Dihydroxy-2-naphthoyl-CoA <=> 1,4-Dihydroxy-2-naphthoate. Reaction R07262. No gene is listed for this step.
Step 8: 1,4-Dihydroxy-2-naphthoate + all-trans-Polyprenyl diphosphate <=> Demethylmenaquinol. all-trans-Polyprenyl diphosphate + 1,4-Dihydroxy-2-naphthoate <=> Demethylmenaquinol + Diphosphate + CO2 (R10757, EC 2.5.1.74). Catalysed by 1,4-dihydroxy-2-naphthoate polyprenyltransferase: menA2 (HSR6_1366), HSR6_1652.
Step 9: Demethylmenaquinol <=> Menaquinol. Reaction R09736. No gene is listed for this step.

[Ornithine-ammonia cycle (module M00978, partly present)]
Step 1: Ammonia <=> L-Glutamine. ATP + L-Glutamate + Ammonia <=> ADP + Orthophosphate + L-Glutamine (R00253, EC 6.3.1.2). Catalysed by glutamine synthetase: glnA (HSR6_1958).
Step 2: L-Glutamine <=> Carbamoyl phosphate. 2 ATP + L-Glutamine + HCO3- + H2O <=> 2 ADP + Orthophosphate + L-Glutamate + Carbamoyl phosphate (R00575, EC 6.3.5.5). Catalysed by carbamoyl-phosphate synthase large subunit: carB (HSR6_0282); carbamoyl-phosphate synthase small subunit: carA (HSR6_0280).
Step 3: Carbamoyl phosphate <=> L-Citrulline. Carbamoyl phosphate + L-Ornithine <=> Orthophosphate + L-Citrulline (R01398, EC 2.1.3.3). Catalysed by ornithine carbamoyltransferase: argF (HSR6_1039).
Step 4: L-Citrulline <=> N-(L-Arginino)succinate. ATP + L-Citrulline + L-Aspartate <=> AMP + Diphosphate + N-(L-Arginino)succinate (R01954, EC 6.3.4.5). Catalysed by argininosuccinate synthase: argG (HSR6_2130).
Step 5: N-(L-Arginino)succinate <=> L-Arginine. N-(L-Arginino)succinate <=> Fumarate + L-Arginine (R01086, EC 4.3.2.1). Catalysed by argininosuccinate lyase: argH (HSR6_2131).
Step 6: L-Arginine <=> CO2 + Ammonia. Reaction R13308. No gene is listed for this step.

[Pantothenate biosynthesis, valine/L-aspartate => pantothenate (module M00119, partly present)]
Step 1: L-Valine <=> 3-Methyl-2-oxobutanoic acid. Reaction R01214 (ilvE, pabC), as in step 5 of module M00019.
Step 2: 3-Methyl-2-oxobutanoic acid <=> 2-Dehydropantoate. 5,10-Methylenetetrahydrofolate + 3-Methyl-2-oxobutanoic acid + H2O <=> Tetrahydrofolate + 2-Dehydropantoate (R01226, EC 2.1.2.11). Catalysed by 3-methyl-2-oxobutanoate hydroxymethyltransferase: panB (HSR6_0555), panB2 (HSR6_2036).
Step 3: 2-Dehydropantoate <=> (R)-Pantoate. (R)-Pantoate + NADP+ <=> 2-Dehydropantoate + NADPH + H+ (R02472, EC 1.1.1.169). Catalysed by 2-dehydropantoate 2-reductase: apbA (HSR6_1178).
Step 4: New starting compound: L-Aspartate <=> beta-Alanine. L-Aspartate <=> beta-Alanine + CO2 (R00489, EC 4.1.1.11). Catalysed by tyrosine decarboxylase / aspartate 1-decarboxylase: mfnA (HSR6_1497).
Step 5: (R)-Pantoate + beta-Alanine <=> Pantothenate. Reaction R02473. No gene is listed for this step.

[Phenylalanine biosynthesis, chorismate => phenylpyruvate => phenylalanine (module M00024, partly present)]
Step 1: Chorismate <=> Prephenate (R01715, EC 5.4.99.5). Catalysed by chorismate mutase: aroQ (HSR6_0758).
Step 2: Prephenate <=> Phenylpyruvate. Prephenate <=> Phenylpyruvate + H2O + CO2 (R01373, EC 4.2.1.51). Catalysed by prephenate dehydratase: pheA (HSR6_0179).
Step 3: Phenylpyruvate <=> L-Phenylalanine. L-Phenylalanine + 2-Oxoglutarate <=> Phenylpyruvate + L-Glutamate (R00694, EC 2.6.1.1, 2.6.1.9). Catalysed by aspartate aminotransferase: aspC3 (HSR6_1006), aspB (HSR6_1204), aspB2 (HSR6_1223); histidinol-phosphate aminotransferase: hisC.

[Further reactions]
* Geranylgeranyl diphosphate <=> Prephytoene diphosphate. 2 Geranylgeranyl diphosphate <=> Diphosphate + Prephytoene diphosphate (R02065, EC 2.5.1.32). Catalysed by 15-cis-phytoene synthase: crtB (HSR6_0305).
* Prephytoene diphosphate <=> 15-cis-Phytoene. Prephytoene diphosphate <=> Diphosphate + 15-cis-Phytoene (R04218, EC 2.5.1.32). Catalysed by 15-cis-phytoene synthase: crtB.
* D-Ribulose 1,5-bisphosphate <=> 2-Phosphoglycolate + 3-Phospho-D-glycerate. D-Ribulose 1,5-bisphosphate + Oxygen <=> 3-Phospho-D-glycerate + 2-Phosphoglycolate (R03140, EC 4.1.1.39). Catalysed by ribulose-bisphosphate carboxylase large chain: rbcL (HSR6_1196).
* 2-Phosphoglycolate <=> Glycolate. 2-Phosphoglycolate + H2O <=> Glycolate + Orthophosphate (R01334, EC 3.1.3.18). Catalysed by phosphoglycolate phosphatase: HSR6_0424; phosphoglycolate phosphatase: HSR6_1179.
* Glycine <=> L-Serine. 5,10-Methylenetetrahydrofolate + Glycine + H2O <=> Tetrahydrofolate + L-Serine (R00945, EC 2.1.2.1). Catalysed by glycine hydroxymethyltransferase: glyA (HSR6_0697).
* Hydroxypyruvate <=> D-Glycerate. D-Glycerate + NAD+ <=> Hydroxypyruvate + NADH + H+ (R01388, EC 1.1.1.26). Catalysed by glyoxylate reductase: gyaR (HSR6_1203).
